A KEGG organism pathway
Organism: Methanothermobacter tenebrarum (Prokaryotes > Archaea > Methanobacteriota > Methanothermobacter) (part 4 of 4)
Genes are placed on KEGG's reference pathway by orthology. The organism may not use every step.

Further reactions:
- Phosphoenolpyruvate <=> Enolpyruvoyl-2-diphospho-5'-guanosine. Phosphoenolpyruvate + GTP <=> Enolpyruvoyl-2-diphospho-5'-guanosine + Diphosphate (R12646, EC 2.7.7.105). Catalysed by 2-phospho-L-lactate/phosphoenolpyruvate guanylyltransferase: MTTB_06640.
- Enolpyruvoyl-2-diphospho-5'-guanosine <=> Dehydro coenzyme F420-0. Enolpyruvoyl-2-diphospho-5'-guanosine + 7,8-Didemethyl-8-hydroxy-5-deazariboflavin <=> GMP + Dehydro coenzyme F420-0 (R12648, EC 2.7.8.28). Catalysed by LPPG:FO 2-phospho-L-lactate transferase: MTTB_04060.
- 2-Oxoglutarate <=> Succinyl-CoA. 2-Oxoglutarate + CoA + NAD+ <=> Succinyl-CoA + CO2 + NADH + H+ (R08549, EC 1.2.1.105). Catalysed by dihydrolipoyl dehydrogenase: MTTB_13940.
- D-Glutamate <=> D-Glutamine. D-Glutamine + H2O <=> D-Glutamate + Ammonia (R01579, EC 3.5.1.2). Catalysed by phosphoribosylformylglycinamidine synthase subunit PurQ / glutaminase: MTTB_08250.
- 5'-Methylthioadenosine <=> 5'-S-Methyl-5'-thioinosine. 5'-Methylthioadenosine + H2O <=> 5'-S-Methyl-5'-thioinosine + Ammonia (R09660, EC 3.5.4.31). Catalysed by 5-methylthioadenosine/S-adenosylhomocysteine deaminase: MTTB_00780.
- 5'-S-Methyl-5'-thioinosine <=> S-Methyl-5-thio-D-ribose 1-phosphate. 5'-S-Methyl-5'-thioinosine + Orthophosphate <=> Hypoxanthine + S-Methyl-5-thio-D-ribose 1-phosphate (R09668, EC 2.4.2.44). Catalysed by 5'-methylthioinosine phosphorylase: MTTB_12530.
- Itaconate <=> Itaconyl-CoA. ATP + Itaconate + CoA <=> ADP + Orthophosphate + Itaconyl-CoA (R02404, EC 6.2.1.5). Catalysed by succinyl-CoA synthetase alpha subunit: MTTB_09970; succinyl-CoA synthetase beta subunit: MTTB_03860.
- 6-Deoxy-5-ketofructose 1-phosphate <=> 2-Amino-3,7-dideoxy-D-threo-hept-6-ulosonic acid. L-Aspartate 4-semialdehyde + 6-Deoxy-5-ketofructose 1-phosphate <=> 2-Amino-3,7-dideoxy-D-threo-hept-6-ulosonic acid + Hydroxypyruvaldehyde phosphate (R08568, EC 2.2.1.10). Catalysed by fructose-bisphosphate aldolase / 2-amino-3,7-dideoxy-D-threo-hept-6-ulosonate synthase: MTTB_10050.
- 2-Amino-3,7-dideoxy-D-threo-hept-6-ulosonic acid <=> 3-Dehydroquinate. 2-Amino-3,7-dideoxy-D-threo-hept-6-ulosonic acid + H2O + NAD+ <=> 3-Dehydroquinate + Ammonia + NADH + H+ (R08569, EC 1.4.1.24). Catalysed by 3-dehydroquinate synthase II: MTTB_10060.
- GTP <=> 3',5'-Cyclic GMP. GTP <=> 3',5'-Cyclic GMP + Diphosphate (R00434, EC 4.6.1.1). Catalysed by adenylate cyclase, class 2: MTTB_13790.
- GMP <=> Guanosine. ATP + Guanosine <=> ADP + GMP (R01228, EC 2.7.1.73). Catalysed by nucleoside kinase: MTTB_15630.
- Xanthosine 5'-phosphate <=> Xanthosine. Xanthosine 5'-phosphate + H2O <=> Xanthosine + Orthophosphate (R02719, EC 3.1.3.5). Catalysed by 5'/3'-nucleotidase: MTTB_00170.
- dGTP <=> dGMP. dGTP + H2O <=> dGMP + Diphosphate (R01855, EC 3.6.1.-). Catalysed by XTP/dITP diphosphohydrolase: MTTB_00090.
- Deoxyguanosine <=> dGMP. dGMP + H2O <=> Deoxyguanosine + Orthophosphate (R01968, EC 3.1.3.5). Catalysed by 5'/3'-nucleotidase: MTTB_00170.
- GTP <=> 2-Amino-5-formylamino-6-(5-phospho-D-ribosylamino)pyrimidin-4(3H)-one. GTP + 3 H2O <=> 2-Amino-5-formylamino-6-(5-phospho-D-ribosylamino)pyrimidin-4(3H)-one + 2 Orthophosphate (R07306, EC 3.5.4.29). Catalysed by GTP cyclohydrolase IIa: MTTB_04070.
- 2-Amino-5-formylamino-6-(5-phospho-D-ribosylamino)pyrimidin-4(3H)-one <=> 2,5-Diamino-6-(5-phospho-D-ribosylamino)pyrimidin-4(3H)-one. 2-Amino-5-formylamino-6-(5-phospho-D-ribosylamino)pyrimidin-4(3H)-one + H2O <=> 2,5-Diamino-6-(5-phospho-D-ribosylamino)pyrimidin-4(3H)-one + Formate (R09374, EC 3.5.1.102). Catalysed by 2-amino-5-formylamino-6-ribosylaminopyrimidin-4(3H)-one 5'-monophosphate deformylase: MTTB_06250.
- GTP <=> 7,8-Dihydroneopterin 2',3'-cyclic phosphate. GTP + H2O <=> 7,8-Dihydroneopterin 2',3'-cyclic phosphate + Formate + Diphosphate (R10348, EC 3.5.4.39). Catalysed by GTP cyclohydrolase IV: MTTB_02310.
- GTP <=> dGTP. GTP + Formate <=> dGTP + CO2 + H2O (R11633, EC 1.1.98.6). Catalysed by ribonucleoside-triphosphate reductase (formate): MTTB_15730.
- Folinic acid <=> 5,10-Methenyltetrahydrofolate. ATP + Folinic acid + H+ <=> ADP + Orthophosphate + 5,10-Methenyltetrahydrofolate (R02301, EC 6.3.3.2). Catalysed by 5-formyltetrahydrofolate cyclo-ligase: MTTB_05510.
- AMP <=> Adenine. AMP + Diphosphate <=> Adenine + 5-Phospho-alpha-D-ribose 1-diphosphate (R00190, EC 2.4.2.7). Catalysed by adenine phosphoribosyltransferase: MTTB_01230.
- ATP <=> 3',5'-Cyclic AMP. ATP <=> 3',5'-Cyclic AMP + Diphosphate (R00089, EC 4.6.1.1). Catalysed by adenylate cyclase, class 2: MTTB_13790.
- dADP <=> dAMP. ATP + dAMP <=> ADP + dADP (R01547, EC 2.7.4.3). Catalysed by adenylate kinase: MTTB_11140, MTTB_14040; adenylate kinase: MTTB_13710.
- dAMP <=> Deoxyadenosine. dAMP + H2O <=> Deoxyadenosine + Orthophosphate (R02088, EC 3.1.3.5). Catalysed by 5'/3'-nucleotidase: MTTB_00170.
- ATP <=> dATP. ATP + Formate <=> dATP + CO2 + H2O (R11634, EC 1.1.98.6). Catalysed by ribonucleoside-triphosphate reductase (formate): MTTB_15730.
- L-Methionine <=> L-Methionine S-oxide. L-Methionine + Thioredoxin disulfide + H2O <=> L-Methionine S-oxide + Thioredoxin (R02025, EC 1.8.4.14). Catalysed by L-methionine (R)-S-oxide reductase: MTTB_07730.
- 1-(5'-Phosphoribosyl)-5-amino-4-imidazolecarboxamide <=> 5-Amino-4-imidazolecarboxyamide. 1-(5'-Phosphoribosyl)-5-amino-4-imidazolecarboxamide + Diphosphate <=> 5-Amino-4-imidazolecarboxyamide + 5-Phospho-alpha-D-ribose 1-diphosphate (R04378, EC 2.4.2.7). Catalysed by adenine phosphoribosyltransferase: MTTB_01230.
- IMP <=> Inosine. ATP + Inosine <=> ADP + IMP (R01131, EC 2.7.1.73). Catalysed by nucleoside kinase: MTTB_15630.
- Hypoxanthine <=> Adenine. Adenine + H2O <=> Hypoxanthine + Ammonia (R01244, EC 3.5.4.2). Catalysed by adenine deaminase: MTTB_05150.
- 2-Oxobutanoate <=> Propanoyl-CoA. 2 Oxidized ferredoxin + 2-Oxobutanoate + CoA <=> 2 Reduced ferredoxin + Propanoyl-CoA + CO2 + 2 H+ (R01199, EC 1.2.7.1). Catalysed by pyruvate ferredoxin oxidoreductase alpha subunit: porA; pyruvate ferredoxin oxidoreductase beta subunit: MTTB_14580; pyruvate ferredoxin oxidoreductase delta subunit: MTTB_14560; pyruvate ferredoxin oxidoreductase gamma subunit: MTTB_14550.
- (S)-3-Methyl-2-oxopentanoic acid <=> (S)-2-Methylbutanoyl-CoA. (S)-3-Methyl-2-oxopentanoic acid + CoA + 2 Oxidized ferredoxin <=> (S)-2-Methylbutanoyl-CoA + CO2 + 2 Reduced ferredoxin + H+ (R08567, EC 1.2.7.7). Catalysed by 2-oxoisovalerate ferredoxin oxidoreductase alpha subunit: MTTB_10550; 2-oxoisovalerate ferredoxin oxidoreductase beta subunit: MTTB_10560; 2-oxoisovalerate ferredoxin oxidoreductase delta subunit: MTTB_10540.
- D-Fructose 1-phosphate <=> Glycerone phosphate. D-Fructose 1-phosphate <=> Glycerone phosphate + D-Glyceraldehyde (R02568, EC 4.1.2.13). Catalysed by fructose 1,6-bisphosphate aldolase/phosphatase: MTTB_14260; fructose-bisphosphate aldolase / 2-amino-3,7-dideoxy-D-threo-hept-6-ulosonate synthase: MTTB_10050.
- CMP <=> Cytidine. CMP + H2O <=> Cytidine + Orthophosphate (R00511, EC 3.1.3.5). Catalysed by 5'/3'-nucleotidase: MTTB_00170.
- CMP <=> Cytidine. ATP + Cytidine <=> ADP + CMP (R00513, EC 2.7.1.213). Catalysed by nucleoside kinase: MTTB_15630.
- CDP <=> CMP. ATP + CMP <=> ADP + CDP (R00512, EC 2.7.4.25). Catalysed by CMP/dCMP kinase: MTTB_11110.
- dCTP <=> dUTP. dCTP + H2O <=> dUTP + Ammonia (R02325, EC 3.5.4.13). Catalysed by dCTP deaminase: MTTB_12840.
- dUDP <=> dUMP. ATP + dUMP <=> ADP + dUDP (R02098, EC 2.7.4.9). Catalysed by dTMP kinase: MTTB_03120, MTTB_12240.
- dUTP <=> UTP. UTP + Formate <=> dUTP + CO2 + H2O (R11635, EC 1.1.98.6). Catalysed by ribonucleoside-triphosphate reductase (formate): MTTB_15730.
- CTP <=> dCTP. CTP + Formate <=> dCTP + CO2 + H2O (R11636, EC 1.1.98.6). Catalysed by ribonucleoside-triphosphate reductase (formate): MTTB_15730.
- L-Serine <=> 5,10-Methylenetetrahydromethanopterin. L-Serine + 5,6,7,8-Tetrahydromethanopterin <=> 5,10-Methylenetetrahydromethanopterin + Glycine + H2O (R09099, EC 2.1.2.1). Catalysed by glycine hydroxymethyltransferase: MTTB_15520.
- Protoporphyrin <=> Magnesium protoporphyrin. ATP + Protoporphyrin + Magnesium cation + H2O <=> ADP + Orthophosphate + Magnesium protoporphyrin + 2 H+ (R03877, EC 6.6.1.1). Catalysed by magnesium chelatase subunit D: MTTB_06370, MTTB_09890.
- alpha-D-Ribose 1-phosphate <=> D-Ribose 5-phosphate (R01057, EC 5.4.2.2). Catalysed by phosphomannomutase / phosphoglucomutase: MTTB_12460.
- UMP <=> Uridine. UMP + H2O <=> Uridine + Orthophosphate (R00963, EC 3.1.3.5). Catalysed by 5'/3'-nucleotidase: MTTB_00170.
- UMP <=> Uracil. UMP + Diphosphate <=> Uracil + 5-Phospho-alpha-D-ribose 1-diphosphate (R00966, EC 2.4.2.9). Catalysed by uracil phosphoribosyltransferase: MTTB_02980.
- Riboflavin <=> FMN. CTP + Riboflavin <=> CDP + FMN (R08574, EC 2.7.1.161). Catalysed by riboflavin kinase, archaea type: MTTB_00740.
- Thiamin diphosphate <=> Thiamin monophosphate. Thiamin diphosphate + H2O <=> Thiamin monophosphate + Orthophosphate (R00615, EC 3.6.1.15). Catalysed by nucleoside-triphosphatase: MTTB_03660.
- Thiamin diphosphate <=> Thiamin triphosphate. Thiamin diphosphate + ADP <=> Thiamin triphosphate + AMP (R11319, EC 2.7.4.3). Catalysed by adenylate kinase: MTTB_11140, MTTB_14040.
- Inositol 1-phosphate <=> myo-Inositol. Inositol 1-phosphate + H2O <=> myo-Inositol + Orthophosphate (R01185, EC 3.1.3.25). Catalysed by myo-inositol-1(or 4)-monophosphatase: MTTB_05100.
- L-Aspartate 4-semialdehyde <=> L-Homocysteine. Hydrogen sulfide + L-Aspartate 4-semialdehyde + 2 Reduced ferredoxin + 2 H+ <=> L-Homocysteine + H2O + 2 Oxidized ferredoxin (R12505, EC 2.8.1.16). Catalysed by L-aspartate semialdehyde sulfurtransferase: MTTB_05240; L-aspartate semialdehyde sulfurtransferase ferredoxin: MTTB_05250.
- meso-2,6-Diaminoheptanedioate <=> UDP-N-acetylmuramoyl-L-alanyl-gamma-D-glutamyl-meso-2,6-diaminopimelate. ATP + UDP-N-acetylmuramoyl-L-alanyl-D-glutamate + meso-2,6-Diaminoheptanedioate <=> ADP + Orthophosphate + UDP-N-acetylmuramoyl-L-alanyl-gamma-D-glutamyl-meso-2,6-diaminopimelate (R02788, EC 6.3.2.13). Catalysed by UDP-N-acetylmuramoyl-L-alanyl-D-glutamate--2,6-diaminopimelate ligase: MTTB_07870.
- UDP-N-acetylmuramoyl-L-alanyl-D-glutamyl-6-carboxy-L-lysyl-D-alanyl-D-alanine <=> Undecaprenyl-diphospho-N-acetylmuramoyl-L-alanyl-D-glutamyl-meso-2,6-diaminopimeloyl-D-alanyl-D-alanine. UDP-N-acetylmuramoyl-L-alanyl-D-glutamyl-6-carboxy-L-lysyl-D-alanyl-D-alanine + di-trans,poly-cis-Undecaprenyl phosphate <=> UMP + Undecaprenyl-diphospho-N-acetylmuramoyl-L-alanyl-D-glutamyl-meso-2,6-diaminopimeloyl-D-alanyl-D-alanine (R05630, EC 2.7.8.13). Catalysed by phospho-N-acetylmuramoyl-pentapeptide-transferase: MTTB_07880.
- Undecaprenyl-diphospho-N-acetylmuramoyl-L-alanyl-D-glutamyl-meso-2,6-diaminopimeloyl-D-alanyl-D-alanine <=> Undecaprenyl-diphospho-N-acetylmuramoyl-(N-acetylglucosamine)-L-alanyl-D-glutamyl-meso-2,6-diaminopimeloyl-D-alanyl-D-alanine. Undecaprenyl-diphospho-N-acetylmuramoyl-L-alanyl-D-glutamyl-meso-2,6-diaminopimeloyl-D-alanyl-D-alanine + UDP-N-acetyl-alpha-D-glucosamine <=> Undecaprenyl-diphospho-N-acetylmuramoyl-(N-acetylglucosamine)-L-alanyl-D-glutamyl-meso-2,6-diaminopimeloyl-D-alanyl-D-alanine + UDP (R05032, EC 2.4.1.227). Catalysed by UDP-N-acetylglucosamine--N-acetylmuramyl-(pentapeptide) pyrophosphoryl-undecaprenol N-acetylglucosamine transferase: MTTB_13930.
- Nicotinate D-ribonucleotide <=> Nicotinate D-ribonucleoside. Nicotinate D-ribonucleotide + H2O <=> Nicotinate D-ribonucleoside + Orthophosphate (R03346, EC 3.1.3.5). Catalysed by 5'/3'-nucleotidase: MTTB_00170.
- NAD+ <=> NADP+. ATP + NAD+ <=> ADP + NADP+ (R00104, EC 2.7.1.23). Catalysed by NAD+ kinase: MTTB_05090.
- dCDP <=> dCMP. ATP + dCMP <=> ADP + dCDP (R01665, EC 2.7.4.25). Catalysed by CMP/dCMP kinase: MTTB_11110.
- 4-Methyl-2-oxopentanoate <=> 3-Methylbutanoyl-CoA. 4-Methyl-2-oxopentanoate + CoA + 2 Oxidized ferredoxin <=> 3-Methylbutanoyl-CoA + CO2 + 2 Reduced ferredoxin + H+ (R08566, EC 1.2.7.7). Catalysed by 2-oxoisovalerate ferredoxin oxidoreductase alpha subunit: MTTB_10550; 2-oxoisovalerate ferredoxin oxidoreductase beta subunit: MTTB_10560; 2-oxoisovalerate ferredoxin oxidoreductase delta subunit: MTTB_10540.
- GDP-mannose <=> 2-(alpha-D-Mannosyl)-3-phosphoglycerate. GDP-mannose + 3-Phospho-D-glycerate <=> GDP + 2-(alpha-D-Mannosyl)-3-phosphoglycerate (R05768, EC 2.4.1.217). Catalysed by mannosyl-3-phosphoglycerate synthase: MTTB_02910.
- 2-(alpha-D-Mannosyl)-3-phosphoglycerate <=> 2-O-(alpha-D-Mannosyl)-D-glycerate. 2-(alpha-D-Mannosyl)-3-phosphoglycerate + H2O <=> 2-O-(alpha-D-Mannosyl)-D-glycerate + Orthophosphate (R05790, EC 3.1.3.70). Catalysed by mannosyl-3-phosphoglycerate phosphatase: MTTB_02900.
- L-Alanine <=> Pyruvate. L-Alanine + NAD+ + H2O <=> Pyruvate + Ammonia + NADH + H+ (R00396, EC 1.4.1.1). Catalysed by alanine dehydrogenase: MTTB_00620.
- Formylmethanofuran <=> Formate. Formylmethanofuran + H2O <=> Formate + Methanofuran (R08060, EC 1.2.7.12). Catalysed by formylmethanofuran dehydrogenase subunit A: MTTB_15400; formylmethanofuran dehydrogenase subunit B: MTTB_15420; formylmethanofuran dehydrogenase subunit C: MTTB_15410; formylmethanofuran dehydrogenase subunit D: MTTB_15390; 4Fe-4S ferredoxin: MTTB_15360; 4Fe-4S ferredoxin: MTTB_15370; 4Fe-4S ferredoxin: MTTB_15380.
- Formate <=> CO2. Formate + Coenzyme F420 <=> CO2 + Reduced coenzyme F420 (R10797, EC 1.17.98.3). Catalysed by formate dehydrogenase (coenzyme F420) beta subunit: MTTB_12340.
- Links Coenzyme M + 5-Methyl-H4SPT and 2-(Methylthio)ethanesulfonate + Tetrahydrosarcinapterin. 5-Methyl-H4SPT + Coenzyme M + 2 Sodium cation(side 1) <=> Tetrahydrosarcinapterin + 2-(Methylthio)ethanesulfonate + 2 Sodium cation(side 2) (R12291, EC 7.2.1.4). Catalysed by tetrahydromethanopterin S-methyltransferase subunit A: MTTB_02630; tetrahydromethanopterin S-methyltransferase subunit B: MTTB_02620; tetrahydromethanopterin S-methyltransferase subunit C: MTTB_02610; tetrahydromethanopterin S-methyltransferase subunit D: MTTB_02600; tetrahydromethanopterin S-methyltransferase subunit E: MTTB_02590; tetrahydromethanopterin S-methyltransferase subunit F: MTTB_02640; tetrahydromethanopterin S-methyltransferase subunit G: MTTB_02650; tetrahydromethanopterin S-methyltransferase subunit H: MTTB_02660.
- Indole <=> L-Tryptophan. L-Serine + Indole <=> L-Tryptophan + H2O (R00674, EC 4.2.1.20). Catalysed by tryptophan synthase alpha chain: MTTB_14020; tryptophan synthase beta chain: MTTB_14010; tryptophan synthase beta chain: MTTB_00470.
- Thymidine <=> dTMP. dTMP + H2O <=> Thymidine + Orthophosphate (R01569, EC 3.1.3.5). Catalysed by 5'/3'-nucleotidase: MTTB_00170.
- Biotin <=> Biotinyl-5'-AMP. ATP + Biotin <=> Diphosphate + Biotinyl-5'-AMP (R01074, EC 6.3.4.15). Catalysed by BirA family transcriptional regulator, biotin operon repressor / biotin---[acetyl-CoA-carboxylase] ligase: MTTB_11430.
- Biotinyl-5'-AMP <=> Holo-[carboxylase]. Biotinyl-5'-AMP + Apo-[carboxylase] <=> AMP + Holo-[carboxylase] (R05145, EC 6.3.4.15). Catalysed by BirA family transcriptional regulator, biotin operon repressor / biotin---[acetyl-CoA-carboxylase] ligase: MTTB_11430.
- HCO3- <=> CO2. HCO3- + H+ <=> CO2 + H2O (R10092, EC 4.2.1.1). Catalysed by carbonic anhydrase: MTTB_12350.
- S-Adenosyl-L-homocysteine <=> S-Inosyl-L-homocysteine. S-Adenosyl-L-homocysteine + H2O <=> S-Inosyl-L-homocysteine + Ammonia (R00193, EC 3.5.4.28). Catalysed by 5-methylthioadenosine/S-adenosylhomocysteine deaminase: MTTB_00780.
- S-Inosyl-L-homocysteine <=> L-Homocysteine. S-Inosyl-L-homocysteine + H2O <=> Inosine + L-Homocysteine (R12588, EC 3.13.1.9). Catalysed by S-inosyl-L-homocysteine hydrolase: MTTB_13860.
- Reduced FMN <=> Prenylated FMNH2. Dimethylallyl phosphate + Reduced FMN <=> Prenylated FMNH2 + Orthophosphate (R11225, EC 2.5.1.129). Catalysed by flavin prenyltransferase: MTTB_07200.
- 5,6,7,8-Tetrahydromethanopterin + Formaldehyde <=> 5,10-Methylenetetrahydromethanopterin. 5,6,7,8-Tetrahydromethanopterin + Formaldehyde <=> 5,10-Methylenetetrahydromethanopterin + H2O (R08058, EC 4.2.1.147). Catalysed by bifunctional enzyme Fae/Hps: MTTB_00460.
- Methylamine <=> N-Methyl-L-glutamate. Methylamine + L-Glutamate <=> Ammonia + N-Methyl-L-glutamate (R01586, EC 2.1.1.21). Catalysed by methylamine---glutamate N-methyltransferase subunit A: MTTB_08510; methylamine---glutamate N-methyltransferase subunit B: MTTB_08520; methylamine---glutamate N-methyltransferase subunit C: MTTB_08540.
- Molybdoenzyme molybdenum cofactor <=> Guanylyl molybdenum cofactor. Molybdoenzyme molybdenum cofactor + GTP <=> Guanylyl molybdenum cofactor + Diphosphate (R11581, EC 2.7.7.77). Catalysed by molybdenum cofactor guanylyltransferase: MTTB_07240.
- Molybdoenzyme molybdenum cofactor <=> Cytidylyl molybdenum cofactor. Molybdoenzyme molybdenum cofactor + CTP <=> Cytidylyl molybdenum cofactor + Diphosphate (R11582, EC 2.7.7.76). Catalysed by molybdenum cofactor cytidylyltransferase: MTTB_09730.
- Propanoate <=> Propanoyl-CoA. ATP + Propanoate + CoA <=> AMP + Diphosphate + Propanoyl-CoA (R00925, EC 6.2.1.1). Catalysed by acetyl-CoA synthetase: MTTB_08590, MTTB_10530, acsA.
- myo-Inositol 4-phosphate <=> myo-Inositol. myo-Inositol 4-phosphate + H2O <=> myo-Inositol + Orthophosphate (R01186, EC 3.1.3.25). Catalysed by myo-inositol-1(or 4)-monophosphatase: MTTB_05100.
- D-Glucose 6-phosphate <=> 1D-myo-Inositol 3-phosphate (R07324, EC 5.5.1.4). Catalysed by myo-inositol-1-phosphate synthase: MTTB_03080.
- L-Asparagine <=> L-Aspartate. ATP + L-Aspartate + L-Glutamine + H2O <=> AMP + Diphosphate + L-Asparagine + L-Glutamate (R00578, EC 6.3.5.4). Catalysed by asparagine synthase (glutamine-hydrolysing): MTTB_07430.
- ITP <=> IDP. ITP + H2O <=> IDP + Orthophosphate (R00719, EC 3.6.1.73). Catalysed by inosine/xanthosine triphosphatase: yjjX (MTTB_11650).
- ITP <=> IMP. ITP + H2O <=> IMP + Diphosphate (R00720, EC 3.6.1.66). Catalysed by XTP/dITP diphosphohydrolase: MTTB_00090.
- ITP <=> IDP. ATP + IDP <=> ADP + ITP (R00722, EC 2.7.4.6). Catalysed by nucleoside-diphosphate kinase: MTTB_09010.
- Deoxycytidine <=> dCMP. dCMP + H2O <=> Deoxycytidine + Orthophosphate (R01664, EC 3.1.3.5). Catalysed by 5'/3'-nucleotidase: MTTB_00170.
- (R)-S-Lactoylglutathione <=> (R)-Lactate. (R)-S-Lactoylglutathione + H2O <=> Glutathione + (R)-Lactate (R01736, EC 3.1.2.6). Catalysed by hydroxyacylglutathione hydrolase: MTTB_03160.
- O-Acetyl-L-homoserine <=> L-Homoserine. Acetyl-CoA + L-Homoserine <=> CoA + O-Acetyl-L-homoserine (R01776, EC 2.3.1.31). Catalysed by homoserine O-acetyltransferase/O-succinyltransferase: MTTB_12160.
- (S)-Lactaldehyde <=> (S)-Lactate. (S)-Lactaldehyde + NAD+ + H2O <=> (S)-Lactate + NADH + H+ (R01446, EC 1.2.1.22). Catalysed by lactaldehyde dehydrogenase: aldH1 (MTTB_04410).
- Nicotinamide-beta-riboside <=> Nicotinamide D-ribonucleotide. Nicotinamide D-ribonucleotide + H2O <=> Nicotinamide-beta-riboside + Orthophosphate (R02323, EC 3.1.3.5). Catalysed by 5'/3'-nucleotidase: MTTB_00170.
- Nicotinamide D-ribonucleotide <=> NAD+. ATP + Nicotinamide D-ribonucleotide <=> Diphosphate + NAD+ (R00137, EC 2.7.7.1). Catalysed by nicotinamide-nucleotide adenylyltransferase: MTTB_07170.
- Deoxyuridine <=> dUMP. dUMP + H2O <=> Deoxyuridine + Orthophosphate (R02102, EC 3.1.3.5). Catalysed by 5'/3'-nucleotidase: MTTB_00170.
- (R)-S-Lactoylglutathione <=> Methylglyoxal. (R)-S-Lactoylglutathione <=> Glutathione + Methylglyoxal (R02530, EC 4.4.1.5). Catalysed by lactoylglutathione lyase: MTTB_13020.
- 2-Deoxy-D-ribose 5-phosphate <=> D-Glyceraldehyde 3-phosphate. 2-Deoxy-D-ribose 5-phosphate <=> D-Glyceraldehyde 3-phosphate + Acetaldehyde (R01066, EC 4.1.2.4). Catalysed by deoxyribose-phosphate aldolase: MTTB_05650.
- UDP-N-acetylmuramoyl-L-alanine <=> UDP-N-acetylmuramoyl-L-alanyl-D-glutamate. ATP + UDP-N-acetylmuramoyl-L-alanine + D-Glutamate <=> ADP + Orthophosphate + UDP-N-acetylmuramoyl-L-alanyl-D-glutamate (R02783, EC 6.3.2.9). Catalysed by UDP-N-acetylmuramoylalanine--D-glutamate ligase: MTTB_09770.
- UDPMurNAc(oyl-L-Ala-D-gamma-Glu-L-Lys-D-Ala-D-Ala) <=> MurAc(oyl-L-Ala-D-gamma-Glu-L-Lys-D-Ala-D-Ala)-diphospho-undecaprenol. UDPMurNAc(oyl-L-Ala-D-gamma-Glu-L-Lys-D-Ala-D-Ala) + di-trans,poly-cis-Undecaprenyl phosphate <=> UMP + MurAc(oyl-L-Ala-D-gamma-Glu-L-Lys-D-Ala-D-Ala)-diphospho-undecaprenol (R05629, EC 2.7.8.13). Catalysed by phospho-N-acetylmuramoyl-pentapeptide-transferase: MTTB_07880.
- MurAc(oyl-L-Ala-D-gamma-Glu-L-Lys-D-Ala-D-Ala)-diphospho-undecaprenol <=> Undecaprenyl-diphospho-N-acetylmuramoyl-(N-acetylglucosamine)-L-alanyl-gamma-D-glutamyl-L-lysyl-D-alanyl-D-alanine. MurAc(oyl-L-Ala-D-gamma-Glu-L-Lys-D-Ala-D-Ala)-diphospho-undecaprenol + UDP-N-acetyl-alpha-D-glucosamine <=> Undecaprenyl-diphospho-N-acetylmuramoyl-(N-acetylglucosamine)-L-alanyl-gamma-D-glutamyl-L-lysyl-D-alanyl-D-alanine + UDP (R05662, EC 2.4.1.227). Catalysed by UDP-N-acetylglucosamine--N-acetylmuramyl-(pentapeptide) pyrophosphoryl-undecaprenol N-acetylglucosamine transferase: MTTB_13930.
- Undecaprenyl-diphospho-N-acetylmuramoyl-(N-acetylglucosamine)-L-alanyl-gamma-D-glutamyl-L-lysyl-D-alanyl-D-alanine <=> Undecaprenyl-diphospho-N-acetylmuramoyl-(N-acetylglucosamine)-L-alanyl-D-isoglutaminyl-L-lysyl-D-alanyl-D-alanine. ATP + Undecaprenyl-diphospho-N-acetylmuramoyl-(N-acetylglucosamine)-L-alanyl-gamma-D-glutamyl-L-lysyl-D-alanyl-D-alanine + Ammonia <=> ADP + Orthophosphate + Undecaprenyl-diphospho-N-acetylmuramoyl-(N-acetylglucosamine)-L-alanyl-D-isoglutaminyl-L-lysyl-D-alanyl-D-alanine (R05030, EC 6.3.5.13). Catalysed by lipid II isoglutaminyl synthase (glutamine-hydrolysing): MTTB_06390.
- XTP <=> Xanthosine 5'-phosphate. XTP + H2O <=> Xanthosine 5'-phosphate + Diphosphate (R02720, EC 3.6.1.66). Catalysed by XTP/dITP diphosphohydrolase: MTTB_00090.
- Reduced coenzyme F420 <=> Coenzyme F420. Coenzyme F420 + Hydrogen <=> Reduced coenzyme F420 (R03025, EC 1.12.98.1). Catalysed by coenzyme F420 hydrogenase subunit alpha: MTTB_01410; coenzyme F420 hydrogenase subunit beta: MTTB_01440, MTTB_08530, MTTB_13330; coenzyme F420 hydrogenase subunit delta: MTTB_01420; coenzyme F420 hydrogenase subunit gamma: MTTB_01430.
- 2-Carboxy-2,5-dihydro-5-oxofuran-2-acetate <=> 2-Oxo-2,3-dihydrofuran-5-acetate. 2-Carboxy-2,5-dihydro-5-oxofuran-2-acetate <=> 2-Oxo-2,3-dihydrofuran-5-acetate + CO2 (R03470, EC 4.1.1.44). Catalysed by 4-carboxymuconolactone decarboxylase: MTTB_08770.
- 3'-AMP <=> Adenosine. 3'-AMP + H2O <=> Adenosine + Orthophosphate (R01562, EC 3.1.3.6). Catalysed by 5'/3'-nucleotidase: MTTB_00170.
- 3'-UMP <=> Uridine. 3'-UMP + H2O <=> Uridine + Orthophosphate (R01877, EC 3.1.3.6). Catalysed by 5'/3'-nucleotidase: MTTB_00170.
- Carbamate <=> Carbamoyl phosphate. ATP + Carbamate <=> ADP + Carbamoyl phosphate (R01395, EC 6.3.5.5). Catalysed by carbamoyl-phosphate synthase large subunit: carB; carbamoyl-phosphate synthase small subunit: MTTB_04260.
- L-Selenocysteine <=> L-Alanine + Hydrogen selenide. L-Selenocysteine + Reduced acceptor <=> Hydrogen selenide + L-Alanine + Acceptor (R03599, EC 4.4.1.16). Catalysed by cysteine desulfurase / selenocysteine lyase: MTTB_15780.
- Selenophosphoric acid <=> L-Selenocysteinyl-tRNA(Sec). L-Seryl-tRNA(Sec) + Selenophosphoric acid <=> L-Selenocysteinyl-tRNA(Sec) + Orthophosphate (R08219, EC 2.9.1.1). Catalysed by L-seryl-tRNA(Ser) seleniumtransferase: MTTB_11450.
- Glutaminyl-tRNA <=> L-Glutamyl-tRNA(Gln). Glutaminyl-tRNA + L-Glutamate + Orthophosphate + ADP <=> L-Glutamyl-tRNA(Gln) + L-Glutamine + ATP + H2O (R03905, EC 6.3.5.7). Catalysed by aspartyl-tRNA(Asn)/glutamyl-tRNA(Gln) amidotransferase subunit A: MTTB_00630; aspartyl-tRNA(Asn)/glutamyl-tRNA(Gln) amidotransferase subunit B: MTTB_01600; aspartyl-tRNA(Asn)/glutamyl-tRNA(Gln) amidotransferase subunit C: MTTB_07440; glutamyl-tRNA(Gln) amidotransferase subunit E: MTTB_10580; glutamyl-tRNA(Gln) amidotransferase subunit D: MTTB_10570.
- 3'-CMP <=> Cytidine. 3'-CMP + H2O <=> Cytidine + Orthophosphate (R02370, EC 3.1.3.6). Catalysed by 5'/3'-nucleotidase: MTTB_00170.
- Selenohomocysteine <=> L-Selenomethionine. Selenohomocysteine + 5-Methyltetrahydropteroyltri-L-glutamate <=> L-Selenomethionine + Tetrahydropteroyltri-L-glutamate (R09365, EC 2.1.1.14). Catalysed by 5-methyltetrahydropteroyltriglutamate--homocysteine methyltransferase: MTTB_06130.
- L-Selenomethionine <=> Selenomethionyl-tRNA(Met). ATP + L-Selenomethionine + tRNA(Met) <=> AMP + Diphosphate + Selenomethionyl-tRNA(Met) (R04773, EC 6.1.1.10). Catalysed by methionyl-tRNA synthetase: MTTB_06410.
- Guanosine 3'-phosphate <=> Guanosine. Guanosine 3'-phosphate + H2O <=> Guanosine + Orthophosphate (R02148, EC 3.1.3.6). Catalysed by 5'/3'-nucleotidase: MTTB_00170.
- Cobalt-precorrin 3 <=> Cobalt-precorrin 4. Cobalt-precorrin 3 + S-Adenosyl-L-methionine <=> Cobalt-precorrin 4 + S-Adenosyl-L-homocysteine (R05809, EC 2.1.1.131). Catalysed by precorrin-3B C17-methyltransferase / cobalt-factor III methyltransferase: MTTB_15920.
- (S)-2-Aminobutanoate <=> 2-Oxobutanoate. (S)-2-Aminobutanoate + 2-Oxoglutarate <=> 2-Oxobutanoate + L-Glutamate (R10991, EC 2.6.1.42). Catalysed by branched-chain amino acid aminotransferase: MTTB_00140.

Other genes on the map:
- MTTB_04090: methyl coenzyme M reductase system, component A2 [K00400]
- MTTB_07160: ABC transporter ATP-binding protein [K00400]
- MTTB_13520: hypothetical protein [K01535; EC 7.1.2.1]
- MTTB_04670: ATP synthase archaeal subunit H [K02107]
- MTTB_04610: ATP synthase subunit A [K02117; EC 7.1.2.2, 7.2.2.1]
- MTTB_04600: V-type ATP synthase subunit B [K02118]
- MTTB_04630: ATP synthase subunit C [K02119]
- MTTB_04590: V-type ATP synthase subunit D [K02120]
- MTTB_04640: ATP synthase subunit E [K02121]
- MTTB_04620: ATP synthase subunit F [K02122]
- MTTB_04660: ATP synthase subunit I [K02123]
- MTTB_04650: ATP synthase subunit K [K02124]
- mcrC (MTTB_02560): methyl-coenzyme M reductase subunit C [K03421]
- mcrD (MTTB_02550): methyl-coenzyme M reductase subunit D [K03422]
- MTTB_05140: ornithine cyclodeaminase [K28013; EC 4.3.1.12]

This pathway is Metabolic pathways - Methanothermobacter tenebrarum.
KEGG pathway mtee01100

Modules complete in this genome:
- Lysine biosynthesis, DAP aminotransferase pathway, aspartate => lysine (M00527)
- Valine/isoleucine biosynthesis, pyruvate => valine / 2-oxobutanoate => isoleucine (M00019)
- Tryptophan biosynthesis, chorismate => tryptophan (M00023)
- Coenzyme M biosynthesis (M00358)
- C10-C20 isoprenoid biosynthesis, bacteria (M00364)
- C10-C20 isoprenoid biosynthesis, archaea (M00365)
- Ornithine biosynthesis, glutamate => ornithine (M00028)
- Adenine ribonucleotide biosynthesis, IMP => ADP,ATP (M00049)
- De novo pyrimidine biosynthesis, glutamine (+ PRPP) => UMP (M00051)
- Pyrimidine ribonucleotide biosynthesis, UMP => UDP/UTP,CDP/CTP (M00052)
- PRPP biosynthesis, ribose-5P => PRPP (M00005)
- F420 biosynthesis, archaea (M00378)
- Isoleucine biosynthesis, pyruvate => 2-oxobutanoate (M00535)
- Incomplete reductive citrate cycle, acetyl-CoA => oxoglutarate (M00620)
- 2-Oxocarboxylic acid chain extension, 2-oxoglutarate => 2-oxoadipate => 2-oxopimelate => 2-oxosuberate (M00608)
- Methanogenesis, CO2 => methane (M00567)
- V/A-type ATPase, prokaryotes (M00159)
- Pentose phosphate pathway, archaea, fructose-6P => ribose-5P (M00580)
- Leucine biosynthesis, 2-oxoisovalerate => 2-oxoisocaproate (M00432)
- CAM (Crassulacean acid metabolism), dark (M00168)
- Pyruvate oxidation, pyruvate => acetyl-CoA (M00307)
- C5 isoprenoid biosynthesis, mevalonate pathway, archaea (M00849)
- Arginine biosynthesis, ornithine => arginine (M00844)
- dTDP-L-Rha biosynthesis, Glc-1P => dTDP-L-Rha (M00793)
- Molybdenum cofactor biosynthesis, GTP => molybdenum cofactor (M00880)
- UDP-GlcNAc biosynthesis, prokaryotes, Fru-6P => UDP-GlcNAc (M00909)
- Pyridoxal phosphate biosynthesis, R5P + glyceraldehyde-3P + glutamine => pyridoxal-P (M00916)
- Thiamine biosynthesis, archaea, AIR (+ NAD+) => TMP/TPP (M00896)
- Cobalamin biosynthesis, anaerobic, uroporphyrinogen III => sirohydrochlorin => cobyrinate a,c-diamide (M00924)
- UDP-ManNAcA biosynthesis, UDP-GlcNAc => UDP-ManNAcA (M01014)

Related pathways:
- Glycolysis / Gluconeogenesis; Citrate cycle (TCA cycle); Pentose phosphate pathway; Fructose and mannose metabolism; Galactose metabolism; Fatty acid degradation; Oxidative phosphorylation; Arginine biosynthesis; Purine metabolism; Pyrimidine metabolism; Alanine, aspartate and glutamate metabolism; Glycine, serine and threonine metabolism; Monobactam biosynthesis; Cysteine and methionine metabolism; Valine, leucine and isoleucine degradation; Valine, leucine and isoleucine biosynthesis; Lysine biosynthesis; Lysine degradation; Arginine and proline metabolism; Histidine metabolism; Tyrosine metabolism; Phenylalanine metabolism; Benzoate degradation; Tryptophan metabolism; Phenylalanine, tyrosine and tryptophan biosynthesis; Novobiocin biosynthesis; beta-Alanine metabolism; Selenocompound metabolism; D-Amino acid metabolism; Starch and sucrose metabolism; Other glycan degradation; Amino sugar and nucleotide sugar metabolism; Streptomycin biosynthesis; Polyketide sugar unit biosynthesis; Acarbose and validamycin biosynthesis; Teichoic acid biosynthesis; Inositol phosphate metabolism; Glycerophospholipid metabolism; Pyruvate metabolism; Aminobenzoate degradation; Glyoxylate and dicarboxylate metabolism; Nitrotoluene degradation; Propanoate metabolism; Butanoate metabolism; C5-Branched dibasic acid metabolism; One carbon pool by folate; Methane metabolism; Carbon fixation by Calvin cycle; Other carbon fixation pathways; Thiamine metabolism; Riboflavin metabolism; Vitamin B6 metabolism; Nicotinate and nicotinamide metabolism; Pantothenate and CoA biosynthesis; Biotin metabolism; Lipoic acid metabolism; Folate biosynthesis; Porphyrin metabolism; Terpenoid backbone biosynthesis; Nitrogen metabolism; Sulfur metabolism; Biosynthesis of various plant secondary metabolites
